Phenylpropanoid biosynthesis in Klebsiella pneumoniae subsp pneumoniae LZ
Subsystem of AGORA2 Klebsiella pneumoniae subsp pneumoniae LZ, a genome-scale metabolic model of Klebsiella pneumoniae subsp pneumoniae LZ, version 2.01. It holds 4 reactions and 2 genes.
Reactions are grouped by the subsystem they have in other AGORA2 strains.

- Coniferaldehyde + H2O + NADP+ <=> Ferulate + 2 H+ + NADPH in the cytoplasm. Coniferyl aldehyde:NADP oxidoreductase, encoded by Y1W_RS0118570 or WP_004891136.1.
- Coniferaldehyde + H2O + NAD+ <=> Ferulate + 2 H+ + NADH in the cytoplasm. Coniferyl aldehyde:NAD oxidoreductase, encoded by WP_004891136.1 or Y1W_RS0118570.
- H2O + NADP+ + Sinapaldehyde <=> 2 H+ + NADPH + Sinapate in the cytoplasm. sinapoyl aldehyde:NADP oxidoreductase, encoded by WP_004891136.1 or Y1W_RS0118570.
- H2O + NAD+ + Sinapaldehyde <=> 2 H+ + NADH + Sinapate in the cytoplasm. sinapoyl aldehyde:NAD oxidoreductase, encoded by Y1W_RS0118570 or WP_004891136.1.